Cardiolipin Biosynthesis CL(i-13:0/i-24:0/a-13:0/i-14:0) (SMP0060528, PW061478)

Organism: Homo sapiens
Category: Metabolite Pathway / Disease

Summary
Cardiolipin (CL) is an important component of the inner mitochondrial membrane where it constitutes about 20% of the total lipid composition. It is essential for the optimal function of numerous enzymes that are involved in mitochondrial energy metabolism. (Wikipedia) Cardiolipin biosynthesis occurs mainly in the mitochondria, but there also exists an alternative synthesis route for CDP-diacylglycerol that takes place in the endoplasmic reticulum. This second route may supplement this pathway. All membrane-localized enzymes are coloured dark green in the image. First, dihydroxyacetone phosphate (or glycerone phosphate) from glycolysis is used by the cytosolic enzyme glycerol-3-phosphate dehydrogenase [NAD(+)] to synthesize sn-glycerol 3-phosphate. Second, the mitochondrial outer membrane enzyme glycerol-3-phosphate acyltransferase esterifies an acyl-group to the sn-1 position of sn-glycerol 3-phosphate to form 1-acyl-sn-glycerol 3-phosphate (lysophosphatidic acid or LPA). Third, the enzyme 1-acyl-sn-glycerol-3-phosphate acyltransferase converts LPA into phosphatidic acid (PA or 1,2-diacyl-sn-glycerol 3-phosphate) by esterifying an acyl-group to the sn-2 position of the glycerol backbone. PA is then transferred to the inner mitochondrial membrane to continue cardiolipin synthesis. Fourth, magnesium-dependent phosphatidate cytidylyltransferase catalyzes the conversion of PA into CDP-diacylglycerol. Fifth, CDP-diacylglycerol--glycerol-3-phosphate 3-phosphatidyltransferase synthesizes phosphatidylglycerophosphate (PGP). Sixth, phosphatidylglycerophosphatase and protein-tyrosine phosphatase dephosphorylates PGP to form phosphatidylglycerol (PG). Last, cardiolipin synthase catalyzes the synthesis of cardiolipin by transferring a phosphatidyl group from a second CDP-diacylglycerol to PG. It requires a divalent metal cation cofactor. Newly synthesized cardiolipins undergo remodeling, a process carried out by the enzyme tafazzin. A mutated tafazzin gene disrupts this post-synthetic remodeling and causes Barth syndrome (BTHS), an X-linked human disease (PMID: 16973164). BTHS patients seem to lack acyl specificity and consequently, many potential cardiolipin species can exist (PMID: 16226238).

Proteins
Phosphatidate cytidylyltransferase 2 (CDS2, O95674); Cardiolipin synthase (CRLS1, Q9UJA2); CDP-diacylglycerol--glycerol-3-phosphate 3-phosphatidyltransferase, mitochondrial (PGS1, Q32NB8); Glycerol-3-phosphate acyltransferase 1, mitochondrial (GPAM, Q9HCL2); Glycerol-3-phosphate dehydrogenase [NAD(+)], cytoplasmic (GPD1, P21695); Phosphatidylglycerophosphatase and protein-tyrosine phosphatase 1 (PTPMT1, Q8WUK0); 1-acyl-sn-glycerol-3-phosphate acyltransferase epsilon (AGPAT5, Q9NUQ2)

Metabolites
CDP-DG(a-13:0/i-14:0); CDP-DG(i-13:0/i-24:0); CL(i-13:0/i-24:0/a-13:0/i-14:0); Coenzyme A; Cytidine monophosphate; Cytidine triphosphate; Dihydroxyacetone phosphate; Glycerol 3-phosphate; Hydrogen Ion; Isotetracosanoyl-CoA; Isotridecanoyl-CoA; LPA(i-13:0/0:0); NAD; NADH; PA(i-13:0/i-24:0); PG(i-13:0/i-24:0); PGP(i-13:0/i-24:0); Phosphate; Pyrophosphate; Water

Reactions and transport
1. NADH + Dihydroxyacetone phosphate + Hydrogen Ion => NAD + Glycerol 3-phosphate; catalyst: Glycerol-3-phosphate dehydrogenase [NAD(+)], cytoplasmic (GPD1)
2. Isotridecanoyl-CoA + Glycerol 3-phosphate => Coenzyme A + LPA(i-13:0/0:0); catalyst: Glycerol-3-phosphate acyltransferase 1, mitochondrial (GPAM)
3. Isotetracosanoyl-CoA + LPA(i-13:0/0:0) => Coenzyme A + PA(i-13:0/i-24:0); catalyst: 1-acyl-sn-glycerol-3-phosphate acyltransferase epsilon (AGPAT5)
4. Cytidine triphosphate + PA(i-13:0/i-24:0) => CDP-DG(i-13:0/i-24:0) + Pyrophosphate; catalyst: Phosphatidate cytidylyltransferase 2 (CDS2); EC 2.7.7.41
5. CDP-DG(i-13:0/i-24:0) + Glycerol 3-phosphate => Cytidine monophosphate + PGP(i-13:0/i-24:0); catalyst: CDP-diacylglycerol--glycerol-3-phosphate 3-phosphatidyltransferase, mitochondrial (PGS1); EC 2.7.8.5
6. Water + PGP(i-13:0/i-24:0) => PG(i-13:0/i-24:0) + Phosphate; catalyst: Phosphatidylglycerophosphatase and protein-tyrosine phosphatase 1 (PTPMT1)
7. PG(i-13:0/i-24:0) + CDP-DG(a-13:0/i-14:0) => CL(i-13:0/i-24:0/a-13:0/i-14:0) + Cytidine monophosphate; catalyst: Cardiolipin synthase (CRLS1)

Linked pathways
Glycolysis via Dihydroxyacetone phosphate

References
PMID 16678169, PMID 21173190, PMID 22409430, PMID 18238778, PMID 16460752, PMID 24549054, PMID 7772607, PMID 14702039, PMID 17974005